# Cardiolipin Biosynthesis CL(10:0/18:2(9Z,11Z)/20:0/21:0) (SMP0178774)

Organism: Homo sapiens
Category: Metabolic

## Description
Cardiolipin (CL) is an important component of the inner mitochondrial membrane where it constitutes about 20% of the total lipid composition. It is essential for the optimal function of numerous enzymes that are involved in mitochondrial energy metabolism (Wikipedia). Cardiolipin biosynthesis occurs mainly in the mitochondria, but there also exists an alternative synthesis route for CDP-diacylglycerol that takes place in the endoplasmic reticulum. This second route may supplement this pathway. All membrane-localized enzymes are coloured dark green in the image. First, dihydroxyacetone phosphate (or glycerone phosphate) from glycolysis is used by the cytosolic enzyme glycerol-3-phosphate dehydrogenase [NAD(+)] to synthesize sn-glycerol 3-phosphate. Second, the mitochondrial outer membrane enzyme glycerol-3-phosphate acyltransferase esterifies an acyl-group to the sn-1 position of sn-glycerol 3-phosphate to form 1-acyl-sn-glycerol 3-phosphate (lysophosphatidic acid or LPA). Third, the enzyme 1-acyl-sn-glycerol-3-phosphate acyltransferase converts LPA into phosphatidic acid (PA or 1,2-diacyl-sn-glycerol 3-phosphate) by esterifying an acyl-group to the sn-2 position of the glycerol backbone. PA is then transferred to the inner mitochondrial membrane to continue cardiolipin synthesis. Fourth, magnesium-dependent phosphatidate cytidylyltransferase catalyzes the conversion of PA into CDP-diacylglycerol. Fifth, CDP-diacylglycerol--glycerol-3-phosphate 3-phosphatidyltransferase synthesizes phosphatidylglycerophosphate (PGP). Sixth, phosphatidylglycerophosphatase and protein-tyrosine phosphatase dephosphorylates PGP to form phosphatidylglycerol (PG). Last, cardiolipin synthase catalyzes the synthesis of cardiolipin by transferring a phosphatidyl group from a second CDP-diacylglycerol to PG. It requires a divalent metal cation cofactor.

## References
PMID 16678169, PMID 21173190, PMID 22409430, PMID 18238778, PMID 16460752, PMID 24549054, PMID 7772607, PMID 14702039, PMID 17974005